KBase model GCF_000006905.1: Lipopolysaccharide biosynthesis
Organism: Caulobacter vibrioides CB15
18 reactions and 10 genes.
The model file names no subsystems; reactions are grouped by the subsystem or pathway that their identifiers have in BiGG, VMH, KEGG or MetaCyc, so a group may be only a fragment of its pathway.

- H2O + Phosphoenolpyruvate + D-Arabinose5-phosphate -> Phosphate + 3-Deoxy-D-manno-octulosonate8-phosphate in the cytosol. phosphoenolpyruvate:D-arabinose-5-phosphate C-(1-carboxyvinyl)transferase (phosphate-hydrolysing, 2-carboxy-2-oxoethyl-forming) (EC 2.5.1.55, 4.1.2.16), encoded by CC_1429.
- H2O + 3-Deoxy-D-manno-octulosonate8-phosphate -> Phosphate + KDO in the cytosol. 3-Deoxy-D-manno-octulosonate-8-phosphate 8-phosphohydrolase (EC 3.1.3.45), no gene assigned.
- CTP + KDO -> PPi + H+ + CMP-KDO in the cytosol. CTP:3-deoxy-D-manno-octulosonate cytidylyltransferase (EC 2.7.7.38), encoded by CC_2934.
- CMP-KDO + Lipid IV(A) -> CMP + H+ + KDO-lipid IV(A) in the cytosol. CMP-3-deoxy-D-manno-oct-2-ulosonate:lipid IVA 3-deoxy-D-manno-oct-2-ulosonate transferase (EC 2.4.99.12), no gene assigned.
- CMP-KDO + KDO-lipid IV(A) -> CMP + H+ + kdo2-lipid iva in the cytosol. CMP-3-deoxy-D-manno-oct-2-ulosonate:(KDO)-lipid IVA 3-deoxy-D-manno-oct-2-ulosonate transferase (EC 2.4.99.13), no gene assigned.
- kdo2-lipid iva + Dodecanoyl-ACP -> Lauroyl-KDO2-lipid IV(A) + ACP in the cytosol. Endotoxin Synthesis (lauroyl transferase) (EC 2.3.1.-, 2.3.1.241), encoded by CC_2250.
- Lauroyl-KDO2-lipid IV(A) + Myristoyl-ACP -> kdo2-lipid a + ACP in the cytosol. Endotoxin Synthesis (myristoyl transferase) (EC 2.3.1.-), no gene assigned.
- UDP-N-acetylglucosamine + H+ + HMA -> UDP-3-O-(beta-hydroxymyristoyl)-N-acetylglucosamine + ACP in the cytosol. (R)-3-Hydroxytetradecanoly-[acyl-carrier-protein]:UDP-N-acetyl-glucosamine 3-O-(3-hydroxytetradecanoyl)transferase (EC 2.3.1.129), encoded by CC_1911.
- H2O + UDP-3-O-(beta-hydroxymyristoyl)-N-acetylglucosamine <-> Acetate + UDP-3-O-(beta-hydroxymyristoyl)-D-glucosamine in the cytosol. UDP-3-O-[(3R)-3-hydroxymyristoyl]-N-acetylglucosamine amidohydrolase (EC 3.5.1.108), encoded by CC_1985.
- UDP-3-O-(beta-hydroxymyristoyl)-D-glucosamine + HMA -> UDP-2,3-bis(3-hydroxytetradecanoyl)glucosamine + ACP in the cytosol. (3R)-3-hydroxymyristoyl-[acyl-carrier protein]:UDP-3-O-[(3R)-3-hydroxymyristoyl]-alpha-D-glucosamine N-acetyltransferase (EC 2.3.1.191), encoded by CC_1913.
- UDP-2,3-bis(3-hydroxytetradecanoyl)glucosamine + Lipid X <-> UDP + Lipid A disaccharide in the cytosol. UDP-2,3-bis(3-hydroxytetradecanoyl)glucosamine:2,3-bis-(3-hydroxytetradecanoyl)-alpha-D-glucosaminyl-1-phosphate 2,3-bis(3-hydroxytetradecanoyl)-glucosaminyltransferase (EC 2.4.1.182), encoded by CC_1909.
- ATP + Lipid A disaccharide <-> ADP + H+ + Lipid IV(A) in the cytosol. ATP:2,3,2',3'-tetrakis(3-hydroxytetradecanoyl)-D-glucosaminyl-beta-D-1,6-glucosaminyl-alpha-phosphate 4-O'-phosphotransferase (EC 2.7.1.130), encoded by CC_0301.
- H2O + UDP-2,3-bis(3-hydroxytetradecanoyl)glucosamine -> 2 H+ + UMP + Lipid X in the cytosol. UDP-2,3-bis[(3R)-3-hydroxymyristoyl]-alpha-D-glucosamine 2,3-bis[(3R)-3-hydroxymyristoyl]-beta-D-glucosaminyl 1-phosphate phosphohydrolase (EC 3.6.1.54), no gene assigned.
- Sedoheptulose7-phosphate -> D-Glycero-D-manno-heptose7-phosphate in the cytosol. D-glycero-beta-D-manno-heptose-7-phosphate aldose-ketose-isomerase (EC 5.3.1.28), no gene assigned.
- ATP + D-Glycero-D-manno-heptose7-phosphate -> ADP + H+ + D-Glycero-D-manno-heptose1-7-bisphosphate in the cytosol. ATP:D-glycero-beta-D-manno-heptose 7-phosphate 1-phosphotransferase (EC 2.7.1.167), no gene assigned.
- H2O + D-Glycero-D-manno-heptose1-7-bisphosphate -> Phosphate + D-Glycero-D-manno-heptose1-phosphate in the cytosol. D-glycero-beta-D-manno-heptose 1,7-bisphosphate 7-phosphohydrolase (EC 3.1.3.82), encoded by CC_3616.
- ATP + D-Glycero-D-manno-heptose1-phosphate -> PPi + ADP-D-glycero-D-manno-heptose in the cytosol. ATP:D-glycero-beta-D-manno-heptose 1-phosphate adenylyltransferase (EC 2.7.7.70), no gene assigned.
- ADP-D-glycero-D-manno-heptose <-> ADP-L-glycero-D-manno-heptose in the cytosol. ADP-D-glycero-D-manno-heptose 6-epimerase (EC 5.1.3.20), encoded by CC_1430.

Genes: CC_0301, CC_1429, CC_3616, CC_1909, CC_1913, CC_1985, CC_2934, CC_2250, CC_1911, CC_1430